Pathway: Nucleotide excision repair - Burkholderia humptydooensis 2002721687
KEGG pathway bul03420
Organism: Burkholderia humptydooensis 2002721687 (Prokaryotes > Bacteria > Betaproteobacteria > Burkholderia)
Genes are placed on KEGG's reference pathway by orthology. The organism may not use every step.
Class: Genetic Information Processing > Replication and repair

Nucleotide excision repair (NER) is a mechanism to recognize and repair bulky DNA damage caused by compounds, environmental carcinogens, and exposure to UV-light. In humans hereditary defects in the NER pathway are linked to at least three diseases: xeroderma pigmentosum (XP), Cockayne syndrome (CS), and trichothiodystrophy (TTD). The repair of damaged DNA involves at least 30 polypeptides within two different sub-pathways of NER known as transcription-coupled repair (TCR-NER) and global genome repair (GGR-NER). TCR refers to the expedited repair of lesions located in the actively transcribed strand of genes by RNA polymerase II (RNAP II). In GGR-NER the first step of damage recognition involves XPC-hHR23B complex together with XPE complex (in prokaryotes, uvrAB complex). The following steps of GGR-NER and TCR-NER are similar.

Genes:
  mfd (BW21_1678): transcription-repair coupling factor [K03723; EC 5.6.2.4]
  uvrA (BW21_3351): excinuclease ABC subunit A [K03701]
  uvrA (BW21_4224): excinuclease ABC subunit A [K03701]
  uvrB (BW21_3899): excinuclease ABC subunit B [K03702]
  uvrC (BW21_1357): excinuclease ABC subunit C [K03703]
  BW21_2340: hypothetical protein [K03657; EC 5.6.2.4]
  polA (BW21_4837): DNA polymerase I [K02335; EC 2.7.7.7]
  ligA (BW21_1603): DNA ligase, NAD-dependent [K01972; EC 6.5.1.2]
  BW21_5360: DEAD_2 family protein [K10844; EC 5.6.2.3]
